One subsystem of Coproplasma_stercoravium_corn_gapFilled_adapted (ParkinsonLab/Chicken_microbiome), a genome-scale metabolic model of an organism or community that the file does not name: 15 reactions and 4 genes.

reaction | equation | compartment | EC | gene rule | PMID
acetyl-CoA:oxaloacetate C-acetyltransferase (thioester-hydrolysing) | H2O + Oxaloacetate + Acetyl-CoA → H+ + CoA + Citrate | cytosol | 2.3.3.3, 2.3.3.16, 2.3.3.1, 4.1.3.7 | k141_624_1573_380 or k141_914_1441_77 | -
citrate hydroxymutase | Citrate ⇌ Isocitrate | cytosol | 4.2.1.3, 4.2.1.4 | k141_536_761_2542 | -
Isocitrate:NADP+ oxidoreductase (decarboxylating) | NADP + Isocitrate → CO2 + NADPH + 2-Oxoglutarate | cytosol | 1.1.1.42 | k141_1575_5787_4603 | -
Isocitrate:NADP+ oxidoreductase (decarboxylating) | NADP + Isocitrate ⇌ H+ + NADPH + Oxalosuccinate | cytosol | 1.1.1.42 | k141_1575_5787_4603 | -
oxalosuccinate carboxy-lyase (2-oxoglutarate-forming) | H+ + Oxalosuccinate → CO2 + 2-Oxoglutarate | cytosol | 1.1.1.42 | k141_1575_5787_4603 | -
Isocitrate:NADP+ oxidoreductase | NADP + D-threo-Isocitric acid ⇌ H+ + NADPH + Oxalosuccinate | cytosol | 1.1.1.42 | k141_1575_5787_4603 | -
Isocitrate:NADP+ oxidoreductase | NADP + D-erythro-Isocitric acid ⇌ H+ + NADPH + Oxalosuccinate | cytosol | 1.1.1.42 | k141_1575_5787_4603 | -
isocitrate hydro-lyase (cis-aconitate-forming) | Isocitrate ⇌ H2O + cis-Aconitate | cytosol | 4.2.1.3, 4.2.1.4 | k141_536_761_2542 | -
citrate hydro-lyase (cis-aconitate-forming) | Citrate ⇌ H2O + cis-Aconitate | cytosol | 4.2.1.3, 4.2.1.4 | k141_536_761_2542 | -
isocitrate hydro-lyase (cis-aconitate-forming) | D-threo-Isocitric acid ⇌ H2O + cis-Aconitate | cytosol | 4.2.1.3, 4.2.1.4 | k141_536_761_2542 | -
isocitrate hydro-lyase (cis-aconitate-forming) | D-erythro-Isocitric acid ⇌ H2O + cis-Aconitate | cytosol | 4.2.1.3, 4.2.1.4 | k141_536_761_2542 | -
citrate hydroxymutase | Citrate ⇌ D-threo-Isocitric acid | cytosol | 4.2.1.3, 4.2.1.4 | k141_536_761_2542 | -
Isocitrate:NADP+ oxidoreductase (decarboxylating) | NADP + D-threo-Isocitric acid → CO2 + NADPH + 2-Oxoglutarate | cytosol | 1.1.1.42 | k141_1575_5787_4603 | -
citrate hydroxymutase | Citrate ⇌ D-erythro-Isocitric acid | cytosol | 4.2.1.3, 4.2.1.4 | k141_536_761_2542 | -
Isocitrate:NADP+ oxidoreductase (decarboxylating) | NADP + D-erythro-Isocitric acid → CO2 + NADPH + 2-Oxoglutarate | cytosol | 1.1.1.42 | k141_1575_5787_4603 | -

Subsystem: TCA cycle VI (Helicobacter)